Reactions with no subsystem in Salmonella enterica subsp enterica serovar Enteritidis str 629164 26
Subsystem of AGORA2 Salmonella enterica subsp enterica serovar Enteritidis str 629164 26, a genome-scale metabolic model of Salmonella enterica subsp enterica serovar Enteritidis str 629164 26, version 2.01. It holds 31 reactions and 17 genes.

- ADP [cytosol] + 4 H+ [periplasm] + phosphate [cytosol] → ATP [cytosol] + H2O [cytosol] + 3 H+ [cytosol]. ATP synthase (four protons for one ATP), periplasmatic, no gene assigned.
- 2 H+ [cytosol] + 0.5 O2 [cytosol] + Ubiquinol-8 [cytosol] → H2O [cytosol] + 2 H+ [periplasm] + Ubiquinone-8 [cytosol]. cytochrome oxidase bd (ubiquinol-8: 2 protons), periplasmatic, no gene assigned.
- Formate [cytosol] + 3 H+ [cytosol] + Ubiquinone-8 [cytosol] → CO2 [cytosol] + 2 H+ [periplasm] + Ubiquinol-8 [cytosol]. formate dehydrogenase (quinone-8: 2 protons), periplasmatic, no gene assigned.
- Reduced ferredoxin + NADP+ → Oxidized ferredoxin + H+ + NADPH in the cytosol. frdo (EC 1.18.1.2), encoded by SEEE6426_RS38455.
- Hydrogen [cytosol] + 2 H+ [cytosol] + Ubiquinone-8 [cytosol] → 2 H+ [periplasm] + Ubiquinol-8 [cytosol]. hydrogenase (ubiquinone-8: 2 protons), periplasmatic, no gene assigned.
- H+ + NADH + Ubiquinone-8 → NAD+ + Ubiquinol-8 in the cytosol. NADH dehydrogenase (ubiquinone-8 ) (EC 1.6.5.3), encoded by SEEE6426_RS27720.
- 4.5 H+ [cytosol] + NADH [cytosol] + Ubiquinone-8 [cytosol] → 3.5 H+ [periplasm] + NAD+ [cytosol] + Ubiquinol-8 [cytosol]. NADH dehydrogenase (ubiquinone-8 & 3.5 protons), periplasmatic, no gene assigned.
- 2 H+ [cytosol] + Nitrate [cytosol] + Ubiquinol-8 [cytosol] → H2O [cytosol] + 2 H+ [periplasm] + Nitrite [cytosol] + Ubiquinone-8 [cytosol]. Nitrate reductase (Ubiquinol-8), periplasmatic, no gene assigned.
- 5 H+ + 3 NADH + Nitrite → 2 H2O + 3 NAD+ + Ammonium in the cytosol. nitrite Reductase (NADH) (EC 1.7.1.15), encoded by 910416.3.809_51.peg.
- 5 H+ + 3 NADPH + Nitrite → 2 H2O + 3 NADP+ + Ammonium in the cytosol. Nitrite reductase (NADP) (EC 1.7.1.4), encoded by 910416.3.809_51.peg.
- 6 Ferricytochrome c + 2 H2O + Ammonium ⇌ 6 Ferrocytochrome C + 8 H+ + Nitrite in the cytosol. Cytochrome c nitrite reductase (EC 1.7.2.2), encoded by SEEE6426_RS29335.
- Nitrate [periplasm] + Ubiquinol-8 [cytosol] → H2O [periplasm] + Nitrite [periplasm] + Ubiquinone-8 [cytosol]. Respiratory nitrate reductase, periplasmic (Ubiquinol), periplasmatic, no gene assigned.
- 2 H+ [periplasm] + 3 Menaquinol 8 [cytosol] + Nitrite [periplasm] → 2 H2O [periplasm] + 3 Menaquinone 8 [cytosol] + Ammonium [periplasm]. Ammonia-forming cytochrome c nitrite reductase, periplasmic (Menaquinol), periplasmatic, no gene assigned.
- Hydrogen [cytosol] + 2 H+ [cytosol] + Menaquinone 8 [cytosol] → 2 H+ [periplasm] + Menaquinol 8 [cytosol]. Hydrogenase (menaquinone8: 2 protons), periplasmatic, no gene assigned.
- 4 H+ [cytosol] + Menaquinol 8 [cytosol] + 0.5 O2 [cytosol] → H2O [cytosol] + 4 H+ [periplasm] + Menaquinone 8 [cytosol]. Cytochrome oxidase, proton pump (Menaquinol), periplasmatic, no gene assigned.
- H+ + Menaquinone 8 + NADH → Menaquinol 8 + NAD+ in the cytosol. NADH dehydrogenase (menaquinone-8 & 0 protons) (EC 1.6.5.3), encoded by SEEE6426_RS27720.
- 2 H+ [cytosol] + Menaquinol 8 [cytosol] + 0.5 O2 [cytosol] → H2O [cytosol] + 2 H+ [periplasm] + Menaquinone 8 [cytosol]. cytochrome oxidase bd (menaquinol-8: 2 protons), periplasmatic, no gene assigned.
- 0.0030965 10-Formyltetrahydrofolate + 0.0030965 2-Demethylmenaquinone 8 + 0.0030965 5-Methyltetrahydrofolate + 0.0030965 acyl carrier protein + 0.025011 Peptidoglycan polymer (n subunits) + 0.0030965 Adenosylcobalamin + 0.42793 L-alanine + 0.0030965 S-Adenosyl-L-methionine + 0.2467 L-arginine + 0.20083 L-asparagine + 0.20083 L-aspartate + 40.1102 ATP + 0.0030965 calcium(2+) + 0.0030965 Chloride + 0.010648 cardiolipin (tetraoctadecanoyl, n-C18:0) + 0.010648 cardiolipin (14-methyl-hexadecanoyl, anteiso-C17) + 0.010648 cardiolipin (15-methyl-hexadecanoyl, iso-C17) + 0.0030965 CoA + 0.0030965 Co2+ + 0.025011 core oligosaccharide lipid A + 0.084104 CTP + 0.0030965 Cu2+ + 0.076147 L-cysteine + 0.015348 dATP + 0.016693 dCTP + 0.016693 dGTP + DNA replication + 0.02504 dTDP-L-rhamnose + 0.015348 dTTP + 0.0030965 FAD + 0.0030965 Fe2+ + 0.0030965 Fe3+ + 0.21909 L-glutamine + 0.21909 L-glutamate + 0.50987 Glycine + 0.0030965 Reduced glutathione + 0.13541 GTP + 35.5403 H2O + 0.079264 L-histidine + 0.2418 L-isoleucine + 0.0030965 potassium + 0.02504 KDO(2)-lipid IV(A) with laurate + 0.37539 L-leucine + 0.28544 L-lysine + 0.1278 L-methionine + 0.0030965 magnesium + 0.0030965 Mn2+ + 0.0030965 Menaquinone 8 + 0.0030965 NAD+ + 0.0030965 NADP+ + 0.010648 phosphatidylethanolamine (dioctadecanoyl, n-C18:0) + 0.010648 Phosphatidylethanolamine (14-methyl-hexadecanoyl, anteiso-C17) + 0.010648 Phosphatidylethanolamine (15-methyl-hexadecanoyl, iso-C17) + 0.010648 Phosphatidylglycerol (dioctadecanoyl, n-C18:0) + 0.010648 Phosphatidylglycerol (14-methyl-hexadecanoyl, anteiso-C17) + 0.010648 Phosphatidylglycerol (15-methyl-hexadecanoyl, iso-C17) + 0.15452 L-phenylalanine + 0.0030965 Protoheme + 0.18435 L-proline + Protein biosynthesis + 0.0030965 Putrescine + 0.0030965 Pyridoxal 5-phosphate + 0.0030965 Ubiquinone-8 + 0.0030965 Riboflavin + RNA transcription + 0.17946 L-serine + 0.0030965 Siroheme + 0.0030965 sulfate + 0.0030965 Spermidine + 0.0030965 5,6,7,8-Tetrahydrofolate + 0.0030965 Thiamine diphosphate + 0.21107 L-threonine + 0.047202 L-tryptophan + 0.12068 L-tyrosine + 0.025011 Undecaprenyl diphosphate + 0.090832 UTP + 0.35223 L-valine + 0.0030965 Zinc → 0.025011 Peptidoglycan polymer (n-1 subunits) + 40 ADP + 0.0030965 apoprotein + Produced biomass + 0.0030965 Cobinamide + 0.0030965 5,6-Dimethylbenzimidazole + 40 H+ + 39.9969 phosphate + 0.4846 Diphosphate in the cytosol. bio1, no gene assigned.
- Dimethyl sulfoxide + Menaquinol 8 → Dimethyl sulfide + H2O + Menaquinone 8 in the cytosol. Dimethyl sulfoxide reductase (Menaquinol 8) (EC 1.8.5.3), encoded by (SEEE6426_RS41240 or SEEE6426_RS23410) and (SEEE6426_RS41235 or SEEE6426_RS29490) and (SEEE6426_RS23420 or SEEE6426_RS29495 or SEEE6426_RS41230).
- Dimethyl sulfoxide [periplasm] + Menaquinol 8 [cytosol] → Dimethyl sulfide [periplasm] + H2O [periplasm] + Menaquinone 8 [cytosol]. Dimethyl sulfoxide reductase (Menaquinol), periplasmatic, no gene assigned.
- 2 H+ [cytosol] + Menaquinol 8 [cytosol] + Nitrate [cytosol] → H2O [cytosol] + 2 H+ [periplasm] + Menaquinone 8 [cytosol] + Nitrite [cytosol]. Nitrate reductase (Menaquinol-8), periplasmatic, no gene assigned.
- Menaquinol 8 [cytosol] + Nitrate [periplasm] → H2O [periplasm] + Menaquinone 8 [cytosol] + Nitrite [periplasm]. Respiratory nitrate reductase, periplasmic (Menaquinol), periplasmatic, no gene assigned.
- 2 H+ [periplasm] + Nitrite [periplasm] + 3 Ubiquinol-8 [cytosol] → 2 H2O [periplasm] + Ammonium [periplasm] + 3 Ubiquinone-8 [cytosol]. Ammonia-forming cytochrome c nitrite reductase, periplasmic (Ubiquinol), periplasmatic, no gene assigned.
- H+ + Menaquinol 8 + Trimethylamine N-oxide → H2O + Menaquinone 8 + trimethylamine in the cytosol. Trimethylamine N-oxide reductase (menaquinol 8) (EC 1.6.6.9), encoded by (SEEE6426_RS23410 or SEEE6426_RS41240) and (SEEE6426_RS29490 or SEEE6426_RS41235) and (SEEE6426_RS41230 or SEEE6426_RS29495 or SEEE6426_RS23420).
- H+ [periplasm] + Menaquinol 8 [cytosol] + Trimethylamine N-oxide [periplasm] → H2O [periplasm] + Menaquinone 8 [cytosol] + trimethylamine [periplasm]. Trimethylamine N-oxide reductase menaquinol 8 (extracellular) irreversible, periplasmatic, no gene assigned.
- 2-Demethylmenaquinol 8 [cytosol] + H+ [periplasm] + Trimethylamine N-oxide [periplasm] ⇌ 2-Demethylmenaquinone 8 [cytosol] + H2O [periplasm] + trimethylamine [periplasm]. Trimethylamine N-oxide reductase demethylmenaquinol 8 (extracellular), periplasmatic, no gene assigned.
- 2-Demethylmenaquinone 8 + Hydrogen → 2-Demethylmenaquinol 8 in the cytosol. Hydrogenase (Demethylmenaquinone-8: 2 protons) (EC 1.12.99.6), encoded by (SEEE6426_RS34460 or SEEE6426_RS43855 or SEEE6426_RS33145) and (SEEE6426_RS34455 or SEEE6426_RS43870 or SEEE6426_RS33150).
- 2-Demethylmenaquinol 8 + Dimethyl sulfoxide → 2-Demethylmenaquinone 8 + Dimethyl sulfide + H2O in the cytosol. Dimethyl sulfoxide reductase (Demethylmenaquinol 8) (EC 1.8.5.3), encoded by (SEEE6426_RS23410 or SEEE6426_RS41240) and (SEEE6426_RS41235 or SEEE6426_RS29490) and (SEEE6426_RS29495 or SEEE6426_RS23420 or SEEE6426_RS41230).
- 2-Demethylmenaquinone 8 + H+ + NADH → 2-Demethylmenaquinol 8 + NAD+ in the cytosol. NADH dehydrogenase (demethylmenaquinone-8 & 0 protons) (EC 1.6.5.3), encoded by SEEE6426_RS27720.
- 2-Demethylmenaquinol 8 [cytosol] + Dimethyl sulfoxide [periplasm] → 2-Demethylmenaquinone 8 [cytosol] + Dimethyl sulfide [periplasm] + H2O [periplasm]. Dimethyl sulfoxide reductase (2-demethylmenaquinone), periplasmatic, no gene assigned.
- 2-Demethylmenaquinol 8 + H+ + Trimethylamine N-oxide → 2-Demethylmenaquinone 8 + H2O + trimethylamine in the cytosol. Trimethylamine N-oxide reductase (demethylmenaquinol 8) (EC 1.6.6.9), encoded by (SEEE6426_RS23410 or SEEE6426_RS41240) and (SEEE6426_RS41230 or SEEE6426_RS29495 or SEEE6426_RS23420) and (SEEE6426_RS41235 or SEEE6426_RS29490).

Genes: SEEE6426_RS41240, SEEE6426_RS23410, SEEE6426_RS41235, SEEE6426_RS29490, SEEE6426_RS23420, SEEE6426_RS29495, SEEE6426_RS41230, SEEE6426_RS38455, SEEE6426_RS34460, SEEE6426_RS43855, SEEE6426_RS33145, SEEE6426_RS34455, SEEE6426_RS43870, SEEE6426_RS33150, SEEE6426_RS27720, 910416.3.809_51.peg, SEEE6426_RS29335